NL_bin_2_pep (JianfengLiu1/Biohydrogen_GEMs_iMeta): Threonine and Lysine Metabolism
Organism: an organism or community that the file does not name
7 reactions and 6 genes.
The model file names no subsystems; reactions are grouped by the subsystem or pathway that their identifiers have in BiGG, VMH, KEGG or MetaCyc, so a group may be only a fragment of its pathway.

- L-2-Amino-3-oxobutanoate + H+ → Aminoacetone + CO2 in the cytosol. L-2-amino-3-oxobutanoate decarboxylation (spontaneous) (EC 1.1.1.381), spontaneous (no gene). Rhea 25653, 25654; KEGG R03758; MetaNetX MNXR95851.
- L-Aspartate + ATP ⇌ 4-Phospho-L-aspartate + ADP in the cytosol. Aspartate kinase (EC 2.7.2.4), encoded by NL_bin_2_GM000063. Rhea 23776, 23777; KEGG R00480; MetaNetX MNXR96085.
- L-Aspartate 4-semialdehyde + Nicotinamide adenine dinucleotide phosphate + Phosphate ⇌ 4-Phospho-L-aspartate + H+ + Nicotinamide adenine dinucleotide phosphate - reduced in the cytosol. Aspartate-semialdehyde dehydrogenase (EC 1.2.1.11), encoded by NL_bin_2_GM000005 or NL_bin_2_GM002135. Rhea 24284, 24285; KEGG R02291; MetaNetX MNXR96039.
- L-Homoserine + Nicotinamide adenine dinucleotide phosphate ⇌ L-Aspartate 4-semialdehyde + H+ + Nicotinamide adenine dinucleotide phosphate - reduced in the cytosol. Homoserine dehydrogenase (NADPH) (EC 1.1.1.3), encoded by NL_bin_2_GM000521. Rhea 15761, 15762; KEGG R01775; MetaNetX MNXR100734.
- ATP + L-Homoserine → ADP + H+ + O-Phospho-L-homoserine in the cytosol. Homoserine kinase (EC 2.7.1.39), no gene assigned. Rhea 13985, 13986; KEGG R01771; MetaNetX MNXR100737.
- H2O + O-Phospho-L-homoserine → Phosphate + L-Threonine in the cytosol. Threonine synthase (EC 4.2.3.1), encoded by NL_bin_2_GM000604. Rhea 10840, 10841; KEGG R01466; MetaNetX MNXR104846.
- L-Threonine → Acetaldehyde + Glycine in the cytosol. Threonine aldolase (EC 4.1.2.48, 4.1.2.5), encoded by NL_bin_2_GM000856. Rhea 19625, 19626; KEGG R00751; MetaNetX MNXR104833.

Genes: NL_bin_2_GM000005, NL_bin_2_GM002135, NL_bin_2_GM000063, NL_bin_2_GM000521, NL_bin_2_GM000856, NL_bin_2_GM000604